KBase model GCF_000738435.1: Histidine metabolism
Organism: Planktomarina temperata RCA23
12 reactions and 26 genes.
The model file names no subsystems; reactions are grouped by the subsystem or pathway that their identifiers have in BiGG, VMH, KEGG or MetaCyc, so a group may be only a fragment of its pathway.

1. 5-Amino-2-oxopentanoate:2-oxoglutarate aminotransferase, EC 2.6.1.9
   2-Oxoglutarate + L-histidinol-phosphate <-> L-Glutamate + imidazole acetol-phosphate  (cytosol)
   Genes: RCA23_RS10745 and RCA23_RS05000

2. N-Formyl-L-glutamate amidohydrolase, EC 3.5.1.68
   H2O + N-Formyl-L-glutamate <-> L-Glutamate + Formate  (cytosol)
   Genes: RCA23_RS14555

3. 1-(5-phospho-D-ribosyl)-ATP:diphosphate phospho-alpha-D-ribosyl-transferase, EC 2.4.2.17
   ATP + PRPP -> PPi + H+ + Phosphoribosyl-ATP  (cytosol)
   Genes: RCA23_RS10775 or RCA23_RS10780

4. Phosphoribosyl-ATP pyrophosphohydrolase, EC 3.6.1.31
   H2O + Phosphoribosyl-ATP -> PPi + 2 H+ + Phosphoribosyl-AMP  (cytosol)
   Genes: RCA23_RS05195 and RCA23_RS07840

5. 1-(5-phospho-D-ribosyl)-AMP 1,6-hydrolase, EC 3.5.4.19
   H2O + Phosphoribosyl-AMP <-> phosphoribosylformiminoaicar-phosphate  (cytosol)
   Genes: RCA23_RS05195 and RCA23_RS07840

6. N-(5'-Phospho-D-ribosylformimino)-5-amino-1- (5''-phospho-D-ribosyl)-4-imidazolecarboxamide ketol-isomerase, EC 5.3.1.16
   H+ + phosphoribosylformiminoaicar-phosphate <-> phosphoribulosylformimino-AICAR-phosphate  (cytosol)
   Genes: RCA23_RS05205

7. Imidazole-glycerol-3-phosphate synthase, EC 2.4.2.-, 4.1.3.-, 4.3.2.10
   L-Glutamine + phosphoribulosylformimino-AICAR-phosphate -> L-Glutamate + 2 H+ + D-erythro-imidazol-glycerol-phosphate + AICAR  (cytosol)
   Genes: RCA23_RS05210 and RCA23_RS05200

8. D-erythro-1-(Imidazol-4-yl)glycerol 3-phosphate hydro-lyase, EC 4.2.1.19
   D-erythro-imidazol-glycerol-phosphate -> H2O + imidazole acetol-phosphate  (cytosol)
   Genes: RCA23_RS05215

9. L-Histidinol-phosphate phosphohydrolase, EC 3.1.3.15
   H2O + L-histidinol-phosphate -> Phosphate + L-Histidinol  (cytosol)
   Genes: RCA23_RS09790

10. L-Histidinol:NAD+ oxidoreductase, EC 1.1.1.23
   NAD + L-Histidinol <-> NADH + H+ + L-Histidinal  (cytosol)
   Genes: RCA23_RS01605

11. L-Histidinal:NAD+ oxidoreductase, EC 1.1.1.23
   H2O + NAD + L-Histidinal -> NADH + 2 H+ + L-Histidine  (cytosol)
   Genes: RCA23_RS01605

12. Imidazole acetaldehyde:NAD+ oxidoreductase, EC 1.2.1.3
   H2O + NAD + Imidazole acetaldehyde -> NADH + 2 H+ + 4-Imidazoleacetate  (cytosol)
   Genes: RCA23_RS02475 and RCA23_RS13430 and RCA23_RS14460 and RCA23_RS11525 and RCA23_RS05675 and RCA23_RS00655 and RCA23_RS13785 and RCA23_RS14750 and RCA23_RS09510 and RCA23_RS12900 and RCA23_RS09665 and RCA23_RS04235 and RCA23_RS03805